One subsystem of TBepi3475 (joshamilton/Hamilton_acI_2017), a genome-scale metabolic model of an organism or community that the file does not name: 6 reactions and 5 genes.
The model file names no subsystems; reactions are grouped by the subsystem or pathway that their identifiers have in BiGG, VMH, KEGG or MetaCyc, so a group may be only a fragment of its pathway.

- L-Arabinose ⇌ L-Ribulose in the cytosol. L-Arabinose ketol-isomerase (EC 5.3.1.4), encoded by TBepi3475_CDS_1042.
- L-Ribulose ⇌ L-ribulose-5-phosphate in the cytosol. ATP:L-ribulose 5-phosphotransferase (EC 2.7.1.16), encoded by TBepi3475_CDS_1044.
- L-ribulose-5-phosphate ⇌ D-Xylulose5-phosphate in the cytosol. L-ribulose-5-phosphate 4-epimerase (EC 5.1.3.4), encoded by TBepi3475_CDS_1043.
- D-Lyxulose ⇌ D-Xylulose5-phosphate in the cytosol. ATP:D-xylulose 5-phosphotransferase (EC 2.7.1.17), encoded by TBepi3475_CDS_1833.
- D-Ribulose ⇌ D-Ribulose5-phosphate in the cytosol. ATP:D-ribulose 5-phosphotransferase (EC 2.7.1.16, 2.7.1.47), encoded by TBepi3475_CDS_1044.
- Xylose ⇌ D-Lyxulose in the cytosol. D-Xylose ketol-isomerase (EC 5.3.1.5), encoded by TBepi3475_CDS_1651.

Genes: TBepi3475_CDS_1833, TBepi3475_CDS_1044, TBepi3475_CDS_1042, TBepi3475_CDS_1043, TBepi3475_CDS_1651

Subsystem: Pentose and glucuronate interconversions